Model Exported from COBRA Toolbox (emilpaulitz/PCM): MetaCyc:D-galactose detoxification
Organism: Arabidopsis thaliana
3 reactions and 1 gene.

- UDP-Glucose <=> UDP-alpha-D-galactose in the chloroplast. UDPG epimerase (EC 5.1.3.2), encoded by EMB2799.
- Uridine triphosphate + alpha-D-Galactose 1-phosphate <=> Diphosphate, Pyrophosphate + UDP-alpha-D-galactose + H+, proton in the chloroplast. UTP:alpha-D-galactose-1-phosphate uridylyltransferase (EC 2.7.7.10, 2.7.7.64), no gene assigned. Evidence and GPR from Uniprot or BRENDA
- Adenosine 5-triphosphate + H+, proton + alpha-D-Galactose <=> Adenosine 5-diphosphate + alpha-D-Galactose 1-phosphate in the chloroplast. ATP:alpha-D-galactose 1-phosphotransferase (EC 2.7.1.6), no gene assigned. Evidence and GPR from Uniprot or BRENDA